# D-Amino acid metabolism - Arthrobacter sp. Hiyo4
KEGG pathway arty00470
Organism: Arthrobacter sp. Hiyo4 (Prokaryotes > Bacteria > Actinomycetota > Arthrobacter)
Derived from the reference map by orthology, which does not show that the pathway is active here.
Class: Metabolism > Metabolism of other amino acids

## Reactions
- D-Arginine => 5-Guanidino-2-oxopentanoate. D-Arginine + Acceptor + H2O <=> 5-Guanidino-2-oxopentanoate + Ammonia + Reduced acceptor (R11018, EC 1.4.99.6). Catalysed by D-arginine dehydrogenase: AHiyo4_15480.
- D-Arginine => D-Ornithine. D-Arginine + H2O <=> D-Ornithine + Urea (R02458, EC 3.5.3.10). Catalysed by guanidinobutyrase / D-arginase: AHiyo4_09700.
- L-Alanine <=> D-Alanine (R00401, EC 5.1.1.1). Catalysed by alanine racemase: AHiyo4_12910, AHiyo4_35520.
- D-Glutamine => D-Glutamate. D-Glutamine + H2O <=> D-Glutamate + Ammonia (R01579, EC 3.5.1.2). Catalysed by glutaminase: AHiyo4_46460; phosphoribosylformylglycinamidine synthase subunit PurQ / glutaminase: AHiyo4_05980.
- D-Glutamate => UDP-N-acetylmuramoyl-L-alanyl-D-glutamate. ATP + UDP-N-acetylmuramoyl-L-alanine + D-Glutamate <=> ADP + Orthophosphate + UDP-N-acetylmuramoyl-L-alanyl-D-glutamate (R02783, EC 6.3.2.9). Catalysed by UDP-N-acetylmuramoylalanine--D-glutamate ligase: AHiyo4_19030.
- L-Glutamate <=> D-Glutamate (R00260, EC 5.1.1.3). Catalysed by glutamate racemase: AHiyo4_30640, AHiyo4_30650.
- LL-2,6-Diaminoheptanedioate <=> meso-2,6-Diaminoheptanedioate (R02735, EC 5.1.1.7). Catalysed by diaminopimelate epimerase: AHiyo4_17450.
- meso-2,6-Diaminoheptanedioate => L-Lysine. meso-2,6-Diaminoheptanedioate <=> L-Lysine + CO2 (R00451, EC 4.1.1.20). Catalysed by diaminopimelate decarboxylase: AHiyo4_31280.
